Pantothenate and CoA biosynthesis - Pseudomonas aeruginosa PAO1
KEGG pathway pae00770
Organism: Pseudomonas aeruginosa PAO1 (Prokaryotes > Bacteria > other Gammaproteobacteria > Pseudomonas)
Projected from a reference pathway through KEGG orthologs, so not all of it need apply to this organism.
Class: Metabolism > Metabolism of cofactors and vitamins

Pantothenate biosynthesis, valine/L-aspartate => pantothenate (module M00119, complete in this genome)
Step 1: L-Valine <=> 3-Methyl-2-oxobutanoic acid. L-Valine + 2-Oxoglutarate <=> 3-Methyl-2-oxobutanoic acid + L-Glutamate (R01214, EC 2.6.1.42). Catalysed by branched-chain amino acid aminotransferase: ilvE (PA5013).
Step 2: 3-Methyl-2-oxobutanoic acid => 2-Dehydropantoate. 5,10-Methylenetetrahydrofolate + 3-Methyl-2-oxobutanoic acid + H2O <=> Tetrahydrofolate + 2-Dehydropantoate (R01226, EC 2.1.2.11). Catalysed by 3-methyl-2-oxobutanoate hydroxymethyltransferase: panB (PA4729), PA1598.
Step 3: 2-Dehydropantoate <=> (R)-Pantoate. (R)-Pantoate + NADP+ <=> 2-Dehydropantoate + NADPH + H+ (R02472, EC 1.1.1.169). Catalysed by 2-dehydropantoate 2-reductase: panE (PA4397), PA1752.
Step 4: New starting compound: L-Aspartate => beta-Alanine. L-Aspartate <=> beta-Alanine + CO2 (R00489, EC 4.1.1.11). Catalysed by aspartate 1-decarboxylase: panD (PA4731).
Step 5: (R)-Pantoate + beta-Alanine => Pantothenate. ATP + (R)-Pantoate + beta-Alanine <=> AMP + Diphosphate + Pantothenate (R02473, EC 6.3.2.1). Catalysed by pantoate--beta-alanine ligase: panC (PA4730).

Coenzyme A biosynthesis, pantothenate => CoA (module M00120, complete in this genome)
Step 1: Pantothenate => D-4'-Phosphopantothenate. ATP + Pantothenate <=> ADP + D-4'-Phosphopantothenate (R03018, EC 2.7.1.33). Catalysed by type III pantothenate kinase: PA4279.
Step 2: D-4'-Phosphopantothenate => (R)-4'-Phosphopantothenoyl-L-cysteine. CTP + D-4'-Phosphopantothenate + L-Cysteine <=> CMP + Diphosphate + (R)-4'-Phosphopantothenoyl-L-cysteine (R04231, EC 6.3.2.5). Catalysed by phosphopantothenoylcysteine decarboxylase / phosphopantothenate---cysteine ligase: coaC (PA5320).
Step 3: (R)-4'-Phosphopantothenoyl-L-cysteine => Pantetheine 4'-phosphate. (R)-4'-Phosphopantothenoyl-L-cysteine <=> Pantetheine 4'-phosphate + CO2 (R03269, EC 4.1.1.36). Catalysed by phosphopantothenoylcysteine decarboxylase / phosphopantothenate---cysteine ligase: coaC.
Step 4: Pantetheine 4'-phosphate <=> Dephospho-CoA. ATP + Pantetheine 4'-phosphate <=> Diphosphate + Dephospho-CoA (R03035, EC 2.7.7.3). Catalysed by pantetheine-phosphate adenylyltransferase: coaD (PA0363).
Step 5: Dephospho-CoA => CoA. ATP + Dephospho-CoA <=> ADP + CoA (R00130, EC 2.7.1.24). Catalysed by dephospho-CoA kinase: coaE (PA4529).

Further reactions
3-Aminopropanal => beta-Alanine. 3-Aminopropanal + NAD+ + H2O <=> beta-Alanine + NADH + H+ (R00904, EC 1.2.1.3). Catalysed by aldehyde dehydrogenase (NAD+): PA1027, PA4899.
Pantetheine 4'-phosphate <=> Dephospho-CoA. Dephospho-CoA + H2O <=> Pantetheine 4'-phosphate + AMP (R03036, EC 3.6.1.9). Catalysed by nucleoside triphosphate diphosphatase: PA0935.
Acyl-carrier protein => Pantetheine 4'-phosphate + Apo-[acyl-carrier protein]. Acyl-carrier protein + H2O <=> Pantetheine 4'-phosphate + Apo-[acyl-carrier protein] (R01623, EC 3.1.4.14). Catalysed by acyl carrier protein phosphodiesterase: PA4353.
Pyruvate => (S)-2-Acetolactate. (S)-2-Acetolactate + CO2 <=> 2 Pyruvate (R00226, EC 2.2.1.6). Catalysed by acetolactate synthase I/II/III large subunit: PA2035, PA4180, ilvI (PA4696), PA1417, PA3506; acetolactate synthase I/III small subunit: ilvH (PA4695).
(S)-2-Acetolactate => (R)-2,3-Dihydroxy-3-methylbutanoate. (R)-2,3-Dihydroxy-3-methylbutanoate + NADP+ <=> (S)-2-Acetolactate + NADPH + H+ (R04439, EC 1.1.1.86). Catalysed by ketol-acid reductoisomerase: ilvC (PA4694).
(R)-2,3-Dihydroxy-3-methylbutanoate => 3-Methyl-2-oxobutanoic acid. (R)-2,3-Dihydroxy-3-methylbutanoate <=> 3-Methyl-2-oxobutanoic acid + H2O (R04441, EC 4.2.1.9). Catalysed by dihydroxy-acid dehydratase: ilvD (PA0353).
5,6-Dihydrouracil <=> Uracil. 5,6-Dihydrouracil + NAD+ <=> Uracil + NADH + H+ (R00977, EC 1.3.1.1). Catalysed by dihydropyrimidine dehydrogenase (NAD+) subunit PreT: PA0440; dihydropyrimidine dehydrogenase (NAD+) subunit PreA: PA0439.
5,6-Dihydrouracil => 3-Ureidopropionate. 5,6-Dihydrouracil + H2O <=> 3-Ureidopropionate (R02269, EC 3.5.2.2). Catalysed by dihydropyrimidinase: dht (PA0441).
Pantetheine => Pantetheine 4'-phosphate. ATP + Pantetheine <=> ADP + Pantetheine 4'-phosphate (R02971, EC 2.7.1.33). Catalysed by type III pantothenate kinase: PA4279.
N-((R)-Pantothenoyl)-L-cysteine => (R)-4'-Phosphopantothenoyl-L-cysteine. ATP + N-((R)-Pantothenoyl)-L-cysteine <=> ADP + (R)-4'-Phosphopantothenoyl-L-cysteine (R04391, EC 2.7.1.33). Catalysed by type III pantothenate kinase: PA4279.

Modules complete in this genome
Valine/isoleucine biosynthesis, pyruvate => valine / 2-oxobutanoate => isoleucine (M00019)
Pyrimidine degradation, uracil => beta-alanine, thymine => 3-aminoisobutanoate (M00046)
Pantothenate biosynthesis, valine/L-aspartate => pantothenate (M00119)
Coenzyme A biosynthesis, pantothenate => CoA (M00120)
